One subsystem of Path2Models BMID000000142771, a genome-scale metabolic model of Helicobacter pylori Puno135: 27 reactions and 17 genes.
The model assigns no subsystems; reactions are grouped by the KEGG pathway of their KEGG reaction, so a group may be only a fragment of its pathway. Arrows are two-way because the pipeline did not curate directions.

- H2O + D-glyceraldehyde 3-phosphate + L-tryptophan zwitterion <-> L-serine + (1S,2R)-1-C-(indol-3-yl)glycerol 3-phosphate(2-) in the intracellular. L-serine hydro-lyase [adding 1-C-(indol-3-yl)glycerol 3-phosphate; L-tryptophan and glyceraldehyde-3-phosphate-forming] (EC 4.2.1.20), encoded by HPPN135_06560 or HPPN135_06565. KEGG R02722.
- indole + D-glyceraldehyde 3-phosphate <-> (1S,2R)-1-C-(indol-3-yl)glycerol 3-phosphate(2-) in the intracellular. (1S,2R)-1-C-(indol-3-yl)glycerol 3-phosphate D-glyceraldehyde-3-phosphate-lyase (EC 4.1.2.8, 4.2.1.20), encoded by HPPN135_06560. KEGG R02340.
- H(+) + 1-(2-carboxylatophenylamino)-1-deoxy-D-ribulose 5-phosphate(3-) <-> CO(2) + H2O + (1S,2R)-1-C-(indol-3-yl)glycerol 3-phosphate(2-) in the intracellular. 1-(2-Carboxyphenylamino)-1-deoxy-D-ribulose-5-phosphate carboxy-lyase(cyclizing) (EC 4.1.1.48), encoded by HPPN135_01425 or HPPN135_06570. KEGG R03508.
- prephenate + NAD(+) <-> NADH(2-) + CO(2) + 3-(4-hydroxyphenyl)pyruvate in the intracellular. Prephenate:NAD+ oxidoreductase(decarboxylating) (EC 1.3.1.12, 1.3.1.43, 1.3.1.52), encoded by HPPN135_07080. KEGG R01728.
- 2-oxoglutarate + L-tyrosine zwitterion <-> 3-(4-hydroxyphenyl)pyruvate + L-glutamate in the intracellular. L-tyrosine:2-oxoglutarate aminotransferase (EC 2.6.1.1, 2.6.1.5, 2.6.1.57, 2.6.1.9), encoded by HPPN135_03310. KEGG R00734.
- CO(2) + 3-(4-hydroxyphenyl)pyruvate + NADPH <-> NADP(+) + prephenate in the intracellular. Prephenate:NADP+ oxidoreductase(decarboxylating) (EC 1.3.1.13, 1.3.1.43), encoded by HPPN135_07080. KEGG R01730.
- H(+) + NADPH + 3-Dehydroshikimate <-> NADP(+) + shikimate in the intracellular. Shikimate:NADP+ 3-oxidoreductase (EC 1.1.1.25, 1.1.1.282), encoded by HPPN135_06420. KEGG R02413.
- H(+) + 3-phosphoshikimate + ADP <-> ATP + shikimate in the intracellular. ATP:shikimate 3-phosphotransferase (EC 2.7.1.71), encoded by HPPN135_00790. KEGG R02412.
- 3-Dehydroshikimate + pyrroloquinoline quinol(3-) <-> pyrroloquinoline quinone + shikimate in the intracellular. Shikimate:pyrroloquinoline-quinone 3-oxidoreductase (EC 1.1.5.8, 1.1.99.25), encoded by HPPN135_06420. KEGG R02415.
- H(+) + NADH(2-) + 3-Dehydroshikimate <-> shikimate + NAD(+) in the intracellular. shikimate:NAD+ 3-oxidoreductase (EC 1.1.1.-, 1.1.1.25, 1.1.1.282), encoded by HPPN135_06420. KEGG R06847.
- H2O + NAD(+) + L-phenylalanine <-> H(+) + NADH(2-) + NH4(+) + keto-phenylpyruvate in the intracellular. L-phenylalanine:NAD+ oxidoreductase (deaminating) (EC 1.4.1.20, 1.4.1.9), encoded by HPPN135_03310. KEGG R00688.
- H(+) + anthranilate + H2O + pyruvate <-> NH4(+) + chorismate(2-) in the intracellular. chorismate pyruvate-lyase (amino-accepting; anthranilate-forming) (EC 4.1.3.27), encoded by HPPN135_06580 or HPPN135_06585. KEGG R00985.
- chorismate(2-) + phosphate <-> 5-O-(1-carboxylatovinyl)-3-phosphonatoshikimate in the intracellular. 5-O-(1-Carboxyvinyl)-3-phosphoshikimate phosphate-lyase (chorismate-forming) (EC 4.2.3.5), encoded by HPPN135_03275. KEGG R01714.
- 3-phosphoshikimate + phosphoenolpyruvate <-> 5-O-(1-carboxylatovinyl)-3-phosphonatoshikimate + phosphate in the intracellular. Phosphoenolpyruvate:3-phosphoshikimate 5-O-(1-carboxyvinyl)-transferase (EC 2.5.1.19), encoded by HPPN135_05340. KEGG R03460.
- H(+) + anthranilate + pyruvate + L-glutamate <-> chorismate(2-) + L-glutamine zwitterion in the intracellular. Chorismate pyruvate-lyase (amino-accepting) (EC 4.1.3.27), encoded by HPPN135_06580 or HPPN135_06585. KEGG R00986.
- chorismate(2-) <-> prephenate in the intracellular. Chorismate pyruvatemutase (EC 5.4.99.5), encoded by HPPN135_01500. KEGG R01715.
- H2O + dioxygen + L-phenylalanine <-> NH4(+) + keto-phenylpyruvate + hydrogen peroxide in the intracellular. L-Phenylalanine:oxygen oxidoreductase (deaminating) (EC 1.4.3.2), encoded by HPPN135_03310. KEGG R00689.
- H(+) + H2O + dioxygen + L-tyrosine zwitterion <-> H(+) + NH4(+) + 3-(4-hydroxyphenyl)pyruvate + hydrogen peroxide in the intracellular. L-Tyrosine:oxygen oxidoreductase (deaminating) (EC 1.4.3.2), encoded by HPPN135_03310. KEGG R00729.
- pyruvate + L-tyrosine zwitterion <-> 3-(4-hydroxyphenyl)pyruvate + L-alanine zwitterion in the intracellular. L-tyrosine:pyruvate aminotransferase (EC 2.6.1.58), encoded by HPPN135_03310. KEGG R09254.
- pyruvate + L-phenylalanine <-> keto-phenylpyruvate + L-alanine zwitterion in the intracellular. L-phenylalanine:pyruvate aminotransferase (EC 2.6.1.58), encoded by HPPN135_03310. KEGG R00692.
- 2-oxoglutarate + L-phenylalanine <-> keto-phenylpyruvate + L-glutamate in the intracellular. L-Phenylalanine:2-oxoglutarate aminotransferase (EC 2.6.1.1, 2.6.1.24, 2.6.1.42, 2.6.1.5, 2.6.1.57, 2.6.1.58, 2.6.1.60, 2.6.1.7, 2.6.1.9), encoded by HPPN135_03310. KEGG R00694.
- H2O + L-tryptophan zwitterion <-> indole + L-serine in the intracellular. L-serine hydro-lyase (adding indole; L-tryptophan-forming) (EC 4.2.1.122, 4.2.1.20), encoded by HPPN135_06565 or HPPN135_06560. KEGG R00674.
- H2O + D-erythrose 4-phosphate(2-) + phosphoenolpyruvate <-> 7-phospho-2-dehydro-3-deoxy-D-arabino-heptonate + phosphate in the intracellular. Phosphoenolpyruvate:D-erythrose-4-phosphate C-(1-carboxyvinyl)transferase (phosphate hydrolysing, 2-carboxy-2-oxoethyl-forming) (EC 2.5.1.54, 4.1.2.15), encoded by HPPN135_00665. KEGG R01826.
- (-)-3-dehydroquinate + phosphate <-> 7-phospho-2-dehydro-3-deoxy-D-arabino-heptonate in the intracellular. 2-Dehydro-3-deoxy-D-arabino-heptonate 7-phosphate phosphate-lyase (cyclyzing) (EC 4.2.3.4, 4.6.1.3), encoded by HPPN135_01460. KEGG R03083.
- anthranilate + 5-phosphoribosyl diphosphate <-> diphosphate(3-) + N-(5-phosphonato-beta-D-ribosyl)anthranilate in the intracellular. N-(5-Phospho-D-ribosyl)anthranilate:pyrophosphate phosphoribosyl-transferase (EC 2.4.2.18), encoded by HPPN135_06575. KEGG R01073.
- N-(5-phosphonato-beta-D-ribosyl)anthranilate <-> 1-(2-carboxylatophenylamino)-1-deoxy-D-ribulose 5-phosphate(3-) in the intracellular. N-(5-Phospho-beta-D-ribosyl)anthranilate ketol-isomerase (EC 5.3.1.24), encoded by HPPN135_06570. KEGG R03509.
- H2O + 3-Dehydroshikimate <-> (-)-3-dehydroquinate in the intracellular. 3-Dehydroquinate hydro-lyase (EC 4.2.1.10), encoded by HPPN135_02095. KEGG R03084.

Genes: HPPN135_06560, HPPN135_06565, HPPN135_03310, HPPN135_00665, HPPN135_03275, HPPN135_01425, HPPN135_06570, HPPN135_06575, HPPN135_06580, HPPN135_06585, HPPN135_01500, HPPN135_07080, HPPN135_05340, HPPN135_00790, HPPN135_06420, HPPN135_02095, HPPN135_01460

Subsystem: Phenylalanine, tyrosine and tryptophan biosynthesis